Metabolic pathways - Theobroma cacao (cacao) (part 5 of 14)
KEGG pathway tcc01100
Organism: Theobroma cacao (cacao) (Eukaryotes > Plants > Eudicots > Mallow family)
Projected from a reference pathway through KEGG orthologs, so not all of it need apply to this organism.

Pyrimidine ribonucleotide biosynthesis, UMP => UDP/UTP,CDP/CTP (module M00052, complete in this genome)
Step 3: UTP <=> CTP. ATP + UTP + Ammonia <=> ADP + Orthophosphate + CTP (R00571, EC 6.3.4.2). Catalysed by CTP synthase: EMB2742 (18595000), 18606987, 18613661. Alternatively: ATP + UTP + L-Glutamine + H2O <=> ADP + Orthophosphate + CTP + L-Glutamate (R00573, EC 6.3.4.2). Catalysed by CTP synthase: EMB2742, 18606987, 18613661.
Step 4: CTP <=> CDP. ATP + CDP <=> ADP + CTP (R00570, EC 2.7.4.6). Catalysed by nucleoside-diphosphate kinase: NDPK2, 18605265, 18606710, 18614489.

Flavanone biosynthesis, phenylalanine => naringenin (module M00137, complete in this genome)
Step 1: L-Phenylalanine <=> trans-Cinnamate. Reaction R00697 (18586419, 18590901, PAL1), as in step 1 of module M00039.
Step 2: trans-Cinnamate <=> 4-Coumarate. Reaction R02253 (18587499, 18589488, C4H), as in step 2 of module M00039.
Step 3: 4-Coumarate <=> p-Coumaroyl-CoA. Reaction R01616 (18589246, 18590950, 18596332, 18598026, 18599509, 18600949, 18605066, 18606860, ACOS5), as in step 4 of module M00039.
Step 4: p-Coumaroyl-CoA <=> Naringenin chalcone. p-Coumaroyl-CoA + 3 Malonyl-CoA <=> Naringenin chalcone + 4 CoA + 3 CO2 (R01613, EC 2.3.1.74). Catalysed by chalcone synthase: 18592508, 18598875, TT4 (18601149), 18602780.
Step 5: Naringenin chalcone <=> Naringenin. Naringenin <=> Naringenin chalcone (R02446, EC 5.5.1.6). Catalysed by chalcone isomerase: 18586269, 18586274, CHIL (18587472).

Tyrosine degradation, tyrosine => homogentisate (module M00044, complete in this genome)
Step 1: L-Tyrosine <=> 3-(4-Hydroxyphenyl)pyruvate. L-Tyrosine + 2-Oxoglutarate <=> 3-(4-Hydroxyphenyl)pyruvate + L-Glutamate (R00734, EC 2.6.1.1, 2.6.1.5, 2.6.1.9). Catalysed by aspartate aminotransferase, chloroplastic: ASP5; tyrosine aminotransferase: TAT7, 18608750, 18608751, 18608756; histidinol-phosphate aminotransferase: LOC18592934; aspartate aminotransferase, cytoplasmic: ASP3, 18587937, 18588579; aspartate aminotransferase, mitochondrial: ASP1; bifunctional aspartate aminotransferase and glutamate/aspartate-prephenate aminotransferase: AAT (18611614).
Step 2: 3-(4-Hydroxyphenyl)pyruvate <=> Homogentisate. 3-(4-Hydroxyphenyl)pyruvate + Oxygen <=> Homogentisate + CO2 (R02521, EC 1.13.11.27). Catalysed by 4-hydroxyphenylpyruvate dioxygenase: 18612224.
Step 3: Homogentisate <=> 4-Maleylacetoacetate. Homogentisate + Oxygen <=> 4-Maleylacetoacetate (R02519, EC 1.13.11.5). Catalysed by homogentisate 1,2-dioxygenase: HGO (18594112).
Step 4: 4-Maleylacetoacetate <=> 4-Fumarylacetoacetate (R03181, EC 5.2.1.2). Catalysed by maleylacetoacetate isomerase: 18586923, 18614299.
Step 5: 4-Fumarylacetoacetate <=> Acetoacetate + Fumarate. Acetoacetate + Fumarate <=> 4-Fumarylacetoacetate + H2O (R01364, EC 3.7.1.2). Catalysed by fumarylacetoacetase: 18597269.

NAD biosynthesis, aspartate => quinolinate => NAD (module M00115, complete in this genome)
Step 1: L-Aspartate <=> Iminoaspartate. L-Aspartate + Oxygen <=> Iminoaspartate + Hydrogen peroxide (R00481, EC 1.4.3.16). Catalysed by L-aspartate oxidase: AO (18600759).
Step 2: Iminoaspartate <=> Quinolinate. Quinolinate + 2 H2O + Orthophosphate <=> Iminoaspartate + Glycerone phosphate (R04292, EC 2.5.1.72). Catalysed by quinolinate synthase: QS (18604978).
Step 3: Quinolinate <=> Nicotinate D-ribonucleotide. Nicotinate D-ribonucleotide + Diphosphate + CO2 <=> Quinolinate + 5-Phospho-alpha-D-ribose 1-diphosphate (R03348, EC 2.4.2.19). Catalysed by nicotinate-nucleotide pyrophosphorylase (carboxylating): QPT (18609757).
Step 4: Nicotinate D-ribonucleotide <=> Deamino-NAD+. ATP + Nicotinate D-ribonucleotide <=> Diphosphate + Deamino-NAD+ (R03005, EC 2.7.7.1, 2.7.7.18). Catalysed by nicotinamide mononucleotide adenylyltransferase: NMNAT (18593280).
Step 5: Deamino-NAD+ <=> NAD+. ATP + Deamino-NAD+ + L-Glutamine + H2O <=> AMP + Diphosphate + NAD+ + L-Glutamate (R00257, EC 6.3.5.1). Catalysed by NAD+ synthase (glutamine-hydrolysing): LOC18606753 (18606753).

Coenzyme A biosynthesis, pantothenate => CoA (module M00120, complete in this genome)
Step 1: Pantothenate <=> D-4'-Phosphopantothenate. ATP + Pantothenate <=> ADP + D-4'-Phosphopantothenate (R03018, EC 2.7.1.33). Catalysed by type II pantothenate kinase: PANK1 (18609479).
Step 2: D-4'-Phosphopantothenate <=> (R)-4'-Phosphopantothenoyl-L-cysteine. ATP + D-4'-Phosphopantothenate + L-Cysteine <=> AMP + Diphosphate + (R)-4'-Phosphopantothenoyl-L-cysteine (R04230, EC 6.3.2.51). Catalysed by phosphopantothenate---cysteine ligase (ATP): 18592236.
Step 3: (R)-4'-Phosphopantothenoyl-L-cysteine <=> Pantetheine 4'-phosphate. (R)-4'-Phosphopantothenoyl-L-cysteine <=> Pantetheine 4'-phosphate + CO2 (R03269, EC 4.1.1.36). Catalysed by phosphopantothenoylcysteine decarboxylase: 18591377.
Step 4: Pantetheine 4'-phosphate <=> Dephospho-CoA. ATP + Pantetheine 4'-phosphate <=> Diphosphate + Dephospho-CoA (R03035, EC 2.7.7.3). Catalysed by pantetheine-phosphate adenylyltransferase: 18603886, COAD (18610905).
Step 5: Dephospho-CoA <=> CoA. ATP + Dephospho-CoA <=> ADP + CoA (R00130, EC 2.7.1.24). Catalysed by dephospho-CoA kinase: ATCOAE (18613520).

Biotin biosynthesis, pimeloyl-ACP/CoA => biotin (module M00123, complete in this genome)
Step 1: Pimeloyl-[acyl-carrier protein] <=> 8-Amino-7-oxononanoate. Pimeloyl-[acyl-carrier protein] + L-Alanine <=> 8-Amino-7-oxononanoate + Acyl-carrier protein + CO2 (R10124, EC 2.3.1.47). Catalysed by 8-amino-7-oxononanoate synthase: 18605321, 18605323.
Step 2: New starting compound: Pimeloyl-CoA <=> 8-Amino-7-oxononanoate. Pimeloyl-CoA + L-Alanine <=> 8-Amino-7-oxononanoate + CoA + CO2 (R03210, EC 2.3.1.47). Catalysed by 8-amino-7-oxononanoate synthase: 18605321, 18605323.
Step 3: 8-Amino-7-oxononanoate <=> 7,8-Diaminononanoate. S-Adenosyl-L-methionine + 8-Amino-7-oxononanoate <=> S-Adenosyl-4-methylthio-2-oxobutanoate + 7,8-Diaminononanoate (R03231, EC 2.6.1.62). Catalysed by bifunctional dethiobiotin synthetase / spermidine---8-amino-7-oxononanoate transaminase: BIO1 (18589183).
Step 4: 7,8-Diaminononanoate <=> Dethiobiotin. ATP + 7,8-Diaminononanoate + CO2 <=> ADP + Orthophosphate + Dethiobiotin (R03182, EC 6.3.3.3). Catalysed by bifunctional dethiobiotin synthetase / spermidine---8-amino-7-oxononanoate transaminase: BIO1.
Step 5: Dethiobiotin <=> Biotin. Dethiobiotin + Sulfur donor + 2 S-Adenosyl-L-methionine + 2 e- + 2 H+ <=> Biotin + 2 L-Methionine + 2 5'-Deoxyadenosine (R01078, EC 2.8.1.6). Catalysed by biotin synthase: BIO2 (18597417).

Sphingosine biosynthesis (module M00099, complete in this genome)
Step 1: Palmitoyl-CoA <=> 3-Dehydrosphinganine. Palmitoyl-CoA + L-Serine <=> 3-Dehydrosphinganine + CoA + CO2 (R01281, EC 2.3.1.50). Catalysed by serine palmitoyltransferase: LCB1 (18595588), 18601102, LCB2 (18605179).
Step 2: 3-Dehydrosphinganine <=> Sphinganine. Sphinganine + NADP+ <=> 3-Dehydrosphinganine + NADPH + H+ (R02978, EC 1.1.1.102). Catalysed by 3-dehydrosphinganine reductase: 18600959, 18602919, 18602920.
Step 3: Sphinganine <=> Dihydroceramide. Acyl-CoA + Sphinganine <=> CoA + Dihydroceramide (R06517, EC 2.3.1.291, 2.3.1.297). Catalysed by very-long-chain ceramide synthase: 18604938, 18610126; ceramide synthase: LOH2 (18607938).
Step 4: Dihydroceramide <=> N-Acylsphingosine. Dihydroceramide + 2 Ferrocytochrome b5 + Oxygen + 2 H+ <=> N-Acylsphingosine + 2 Ferricytochrome b5 + 2 H2O (R06519, EC 1.14.19.17). Catalysed by sphingolipid 4-desaturase/C4-monooxygenase: DES-1-LIKE (18596872).
Step 5: N-Acylsphingosine <=> Sphingosine. N-Acylsphingosine + H2O <=> Fatty acid + Sphingosine (R01494, EC 3.5.1.23). Catalysed by neutral ceramidase: 18590562, 18597615.

N-glycan precursor trimming (module M00073, complete in this genome)
Step 1: (Glc)3 (GlcNAc)2 (Man)9 (Asn)1 <=> (Glc)2 (GlcNAc)2 (Man)9 (Asn)1. H2O + G00009 <=> beta-D-Glucose + G00171 (R05979, EC 3.2.1.106). Catalysed by mannosyl-oligosaccharide glucosidase: 18609047.
Step 2: (Glc)2 (GlcNAc)2 (Man)9 (Asn)1 <=> (Glc)1 (GlcNAc)2 (Man)9 (Asn)1. H2O + G00171 <=> D-Glucose + G00010 (R05980, EC 3.2.1.207). Catalysed by mannosyl-oligosaccharide alpha-1,3-glucosidase: RSW3 (18611939).
Step 3: (Glc)1 (GlcNAc)2 (Man)9 (Asn)1 <=> (GlcNAc)2 (Man)9 (Asn)1. H2O + G00010 <=> D-Glucose + G00011 (R05981, EC 3.2.1.207). Catalysed by mannosyl-oligosaccharide alpha-1,3-glucosidase: RSW3.
Step 4: (GlcNAc)2 (Man)9 (Asn)1 <=> (GlcNAc)2 (Man)8 (Asn)1. H2O + G00011 <=> D-Mannose + G10694 (R06722, EC 3.2.1.209). Catalysed by endoplasmic reticulum Man9GlcNAc2 1,2-alpha-mannosidase: MNS3 (18596509).
Step 5: (GlcNAc)2 (Man)8 (Asn)1 <=> (GlcNAc)2 (Man)5 (Asn)1. G10694 + 3 H2O <=> G00012 + 3 D-Mannose (R12479, EC 3.2.1.113). Catalysed by mannosyl-oligosaccharide alpha-1,2-mannosidase: 18589416, MNS1 (18595629).

Glycogen biosynthesis, glucose-1P => glycogen/starch (module M00854, complete in this genome)
Step 1: D-Glucose 1-phosphate <=> UDP-glucose. UTP + D-Glucose 1-phosphate <=> Diphosphate + UDP-glucose (R00289, EC 2.7.7.64, 2.7.7.9). Catalysed by UTP--glucose-1-phosphate uridylyltransferase: 18599737, 18600669; UDP-sugar pyrophosphorylase: USP (18592423); UTP---glucose-1-phosphate uridylyltransferase: UGP3 (18585817).
Step 2: UDP-glucose <=> Amylose. UDP-glucose + Amylose <=> UDP + Amylose (R00292, EC 2.4.1.242). Catalysed by granule-bound starch synthase: GBSS1 (18605949).
Step 3: From the substrate of step 1: D-Glucose 1-phosphate <=> ADP-glucose. ATP + D-Glucose 1-phosphate <=> Diphosphate + ADP-glucose (R00948, EC 2.7.7.27). Catalysed by glucose-1-phosphate adenylyltransferase: 18591422, 18597393, APL1 (18602926), 18607754, ADG1 (18612536), 18613842.
Step 4: ADP-glucose <=> Amylose. ADP-glucose + Amylose <=> ADP + Amylose (R02421, EC 2.4.1.21, 2.4.1.242). Catalysed by starch synthase: SS4 (18596542), SS3 (18597154), SS2 (18601529), SS1 (18605779), 18611383; granule-bound starch synthase: GBSS1.
Step 5: Amylose <=> Starch (R02110, EC 2.4.1.18). Catalysed by 1,4-alpha-glucan branching enzyme: 18591700, EMB2729 (18593458), 18598180.

Molybdenum cofactor biosynthesis, GTP => molybdenum cofactor (module M00880, complete in this genome)
Step 1: GTP <=> (8S)-3',8-Cyclo-7,8-dihydroguanosine 5'-triphosphate. GTP + S-Adenosyl-L-methionine + Reduced acceptor <=> (8S)-3',8-Cyclo-7,8-dihydroguanosine 5'-triphosphate + 5'-Deoxyadenosine + L-Methionine + Acceptor (R09394, EC 4.1.99.22). Catalysed by GTP 3',8-cyclase: CNX2 (18589154).
Step 2: (8S)-3',8-Cyclo-7,8-dihydroguanosine 5'-triphosphate <=> Precursor Z. (8S)-3',8-Cyclo-7,8-dihydroguanosine 5'-triphosphate + H2O <=> Precursor Z + Diphosphate (R11372, EC 4.6.1.17). Catalysed by cyclic pyranopterin monophosphate synthase: CNX3 (18613968).
Step 3: Precursor Z <=> Molybdopterin. Precursor Z + 2 Thiocarboxy-[sulfur-carrier protein] <=> Molybdopterin + 2 Sulfur-carrier protein (R09395, EC 2.8.1.12). Catalysed by molybdopterin synthase catalytic subunit: 18590020.
Step 4: Molybdopterin <=> Adenylated molybdopterin. ATP + Molybdopterin <=> Diphosphate + Adenylated molybdopterin (R09726, EC 2.7.7.75). Catalysed by gephyrin: B73 (18590139).
Step 5: Adenylated molybdopterin <=> Molybdoenzyme molybdenum cofactor. Adenylated molybdopterin + Molybdate <=> Molybdoenzyme molybdenum cofactor + AMP + H2O (R09735, EC 2.10.1.1). Catalysed by gephyrin: B73.

Adenine ribonucleotide biosynthesis, IMP => ADP,ATP (module M00049, complete in this genome)
Step 1: IMP <=> N6-(1,2-Dicarboxyethyl)-AMP. GTP + IMP + L-Aspartate <=> GDP + Orthophosphate + N6-(1,2-Dicarboxyethyl)-AMP (R01135, EC 6.3.4.4). Catalysed by adenylosuccinate synthase: ADSS (18599007).
Step 2: N6-(1,2-Dicarboxyethyl)-AMP <=> AMP. N6-(1,2-Dicarboxyethyl)-AMP <=> Fumarate + AMP (R01083, EC 4.3.2.2). Catalysed by adenylosuccinate lyase: 18585950.
Step 3: AMP <=> ADP. ATP + AMP <=> 2 ADP (R00127, EC 2.7.4.3). Catalysed by adenylate kinase: 18586310, 18588919, AMK2 (18592850), ADK (18597880), 18600963, 18605075, 18605078, 18609710; adenylate kinase: AAK6 (18612738).
Step 4: ADP <=> ATP. ATP + NDP <=> ADP + Nucleoside triphosphate (R00331, EC 2.7.4.6). Catalysed by nucleoside-diphosphate kinase: NDPK2, 18605265, 18606710, 18614489.

C1-unit interconversion, prokaryotes (module M00140, complete in this genome)
Step 1: Tetrahydrofolate <=> 5,10-Methylenetetrahydrofolate. Reaction R00945 (SHM3, 18591852, 18592240, SHM4, 18607820, SHM1), as in step 6 of module M00532.
Step 2: 5,10-Methylenetetrahydrofolate <=> 5,10-Methenyltetrahydrofolate. 5,10-Methylenetetrahydrofolate + NADP+ <=> 5,10-Methenyltetrahydrofolate + NADPH (R01220, EC 1.5.1.5). Catalysed by methylenetetrahydrofolate dehydrogenase (NADP+) / methenyltetrahydrofolate cyclohydrolase: 18601281, 18613523, EMB3127 (18614179).
Step 3: 5,10-Methenyltetrahydrofolate <=> 10-Formyltetrahydrofolate. 5,10-Methenyltetrahydrofolate + H2O <=> 10-Formyltetrahydrofolate + H+ (R01655, EC 3.5.4.9). Catalysed by methylenetetrahydrofolate dehydrogenase (NADP+) / methenyltetrahydrofolate cyclohydrolase: 18601281, 18613523, EMB3127.
Step 4: 10-Formyltetrahydrofolate <=> Tetrahydrofolate. Tetrahydrofolate + Formate + ATP <=> ADP + Orthophosphate + 10-Formyltetrahydrofolate (R00943, EC 6.3.4.3). Catalysed by formate--tetrahydrofolate ligase: THFS (18587219).

Abscisic acid biosynthesis, plants, 9'-cis-neoxanthin/9-cis-violaxanthin => abscisic acid (module M00372, complete in this genome)
Step 1: 9'-cis-Neoxanthin <=> Xanthoxin. 9'-cis-Neoxanthin + Oxygen <=> Xanthoxin + C25-Allenic-apo-aldehyde (R06952, EC 1.13.11.51). Catalysed by 9-cis-epoxycarotenoid dioxygenase: 18590174, 18590176, NCED3 (18594534), 18595603, NCED5 (18596487), NCED6 (18602784), 18606899, 18606900, 18606908.
Step 2: New starting compound: 9-cis-Violaxanthin <=> Xanthoxin. 9-cis-Violaxanthin + Oxygen <=> Xanthoxin + C25-Epoxy-apo-aldehyde (R06953, EC 1.13.11.51). Catalysed by 9-cis-epoxycarotenoid dioxygenase: 18590174, 18590176, NCED3, 18595603, NCED5, NCED6, 18606899, 18606900, 18606908.
Step 3: Xanthoxin <=> Abscisic aldehyde. Xanthoxin + NAD+ <=> Abscisic aldehyde + NADH + H+ (R06954, EC 1.1.1.288). Catalysed by xanthoxin dehydrogenase: ABA2 (18585758).
Step 4: Abscisic aldehyde <=> Abscisate. Abscisic aldehyde + H2O + Oxygen <=> Abscisate + Hydrogen peroxide (R06957, EC 1.2.3.14). Catalysed by abscisic-aldehyde oxidase: 18590149, 18590150, 18590152, 18590153.

C4-dicarboxylic acid cycle, NADP - malic enzyme type (module M00172, complete in this genome)
Step 1: Phosphoenolpyruvate <=> Oxaloacetate. Reaction R00345 (PPC3, PPC4, 18612050), as in step 1 of module M00171.
Step 2: Oxaloacetate <=> (S)-Malate. (S)-Malate + NADP+ <=> Oxaloacetate + NADPH + H+ (R00343, EC 1.1.1.82). Catalysed by malate dehydrogenase (NADP+): 18586537.
Step 3: (S)-Malate <=> Pyruvate + CO2. (S)-Malate + NADP+ <=> Pyruvate + CO2 + NADPH + H+ (R00216, EC 1.1.1.40). Catalysed by malate dehydrogenase (oxaloacetate-decarboxylating)(NADP+): 18587999, NADP-ME4 (18590261), NADP-ME1 (18591982).
Step 4: Pyruvate <=> Phosphoenolpyruvate. Reaction R00206 (18603387, 18603389), as in step 8 of module M00171.

Glycine cleavage system (module M00621, complete in this genome)
Step 1: Glycine + Lipoylprotein <=> [Protein]-S8-aminomethyldihydrolipoyllysine + CO2 (R03425, EC 1.4.4.2). Catalysed by glycine cleavage system P protein (glycine dehydrogenase): 18588058.
Step 2: [Protein]-S8-aminomethyldihydrolipoyllysine + Tetrahydrofolate <=> Dihydrolipoylprotein + 5,10-Methylenetetrahydrofolate + Ammonia (R04125, EC 2.1.2.10). Catalysed by glycine cleavage system T protein (aminomethyltransferase): LOC18597179.
Step 3: Dihydrolipoylprotein <=> Lipoylprotein. Dihydrolipoylprotein + NAD+ <=> Lipoylprotein + NADH + H+ (R03815, EC 1.8.1.4). Catalysed by dihydrolipoyl dehydrogenase: LPD1, 18603721.
Step 4: From the substrate of step 2: Glycine + Tetrahydrofolate <=> Ammonia + 5,10-Methylenetetrahydrofolate. Reaction R01221 (18588058, LPD1, 18603721, LOC18597179, 18606077, 18607058), as in step 10 of module M00532.

Leucine biosynthesis, 2-oxoisovalerate => 2-oxoisocaproate (module M00432, complete in this genome)
Step 1: 3-Methyl-2-oxobutanoic acid + Acetyl-CoA <=> alpha-Isopropylmalate. alpha-Isopropylmalate + CoA <=> Acetyl-CoA + 3-Methyl-2-oxobutanoic acid + H2O (R01213, EC 2.3.3.13). Catalysed by 2-isopropylmalate synthase: 18602534.
Step 2: alpha-Isopropylmalate => (2R,3S)-3-Isopropylmalate. alpha-Isopropylmalate <=> 2-Isopropylmaleate + H2O (R03968, EC 4.2.1.33). Catalysed by 3-isopropylmalate/(R)-2-methylmalate dehydratase large subunit: 18603322, 18603323; 3-isopropylmalate/(R)-2-methylmalate dehydratase small subunit: 18608410. Then: (2R,3S)-3-Isopropylmalate <=> 2-Isopropylmaleate + H2O (R04001, EC 4.2.1.33). Catalysed by 3-isopropylmalate/(R)-2-methylmalate dehydratase large subunit: 18603322, 18603323; 3-isopropylmalate/(R)-2-methylmalate dehydratase small subunit: 18608410.
Step 3: (2R,3S)-3-Isopropylmalate <=> 4-Methyl-2-oxopentanoate. (2R,3S)-3-Isopropylmalate + NAD+ <=> (2S)-2-Isopropyl-3-oxosuccinate + NADH + H+ (R04426, EC 1.1.1.85). Catalysed by 3-isopropylmalate dehydrogenase: 18595372. Then: 4-Methyl-2-oxopentanoate + CO2 <=> (2S)-2-Isopropyl-3-oxosuccinate (R01652). Non-enzymatic.

Fatty acid biosynthesis, initiation (module M00082, complete in this genome)
Step 1: Acetyl-CoA <=> Malonyl-CoA. ATP + Acetyl-CoA + HCO3- <=> ADP + Orthophosphate + Malonyl-CoA (R00742, EC 6.4.1.2). Catalysed by acetyl-CoA carboxylase, biotin carboxylase subunit: CAC2 (18589496); acetyl-CoA carboxylase carboxyl transferase subunit alpha: CAC3 (18597606), 18614175; acetyl-CoA carboxylase carboxyl transferase subunit beta: accD (9978125); acetyl-CoA carboxylase biotin carboxyl carrier protein: 108660431, CAC1 (18599284), 18601625; acetyl-CoA carboxylase / biotin carboxylase 1: 18592201.
Step 2: Malonyl-CoA <=> Malonyl-[acyl-carrier protein]. Malonyl-CoA + Acyl-carrier protein <=> CoA + Malonyl-[acyl-carrier protein] (R01626, EC 2.3.1.39). Catalysed by [acyl-carrier-protein] S-malonyltransferase: EMB3147 (18591029).
Step 3: From the substrate of step 1: Acetyl-CoA <=> Acetyl-[acyl-carrier protein]. Reaction R01624. No gene is listed for this step.
Step 4: Acetyl-[acyl-carrier protein] + Malonyl-[acyl-carrier protein] <=> Acetoacetyl-[acp]. Reaction R04355 (18588235, 18596268, 18596271, KASI, 18606735, 18612406), as in step 1 of module M00083.
- Alternative to steps 3-4: Acetyl-CoA + Malonyl-[acyl-carrier protein] <=> Acetoacetyl-[acp]. Acetyl-CoA + Malonyl-[acyl-carrier protein] <=> Acetoacetyl-[acp] + CoA + CO2 (R10707, EC 2.3.1.180). Catalysed by 3-oxoacyl-[acyl-carrier-protein] synthase III: 18606308.

Triacylglycerol biosynthesis (module M00089, complete in this genome)
Step 1: sn-Glycerol 3-phosphate <=> 1-Acyl-sn-glycerol 3-phosphate. sn-Glycerol 3-phosphate + Acyl-CoA <=> 1-Acyl-sn-glycerol 3-phosphate + CoA (R00851, EC 2.3.1.15). Catalysed by glycerol-3-phosphate O-acyltransferase: ATS1 (18606823); glycerol-3-phosphate O-acyltransferase 3/4: GPAT9 (18607419); glycerol-3-phosphate acyltransferase: 18586046, 18592227, GPAT6 (18597581), 18600590, GPAT1 (18612163), GPAT3 (18613735), 18614127.
Step 2: 1-Acyl-sn-glycerol 3-phosphate <=> Phosphatidate. Phosphatidate + CoA <=> 1-Acyl-sn-glycerol 3-phosphate + Acyl-CoA (R02241, EC 2.3.1.51). Catalysed by 1-acyl-sn-glycerol-3-phosphate acyltransferase: ATS2 (18587833); lysocardiolipin and lysophospholipid acyltransferase: LPAT4 (18591334), LPAT5 (18608138); lysophospholipid acyltransferase: 18595203; lysophosphatidic acid acyltransferase / lysophosphatidylinositol acyltransferase: LOC18589822 (18589822), LOC18589824 (18589824), LPAT2 (18599016); TAG lipase / steryl ester hydrolase / phospholipase A2 / LPA acyltransferase: 18598820.
Step 3: Phosphatidate <=> 1,2-Diacyl-sn-glycerol. Phosphatidate + H2O <=> 1,2-Diacyl-sn-glycerol + Orthophosphate (R02239, EC 3.1.3.4). Catalysed by phosphatidate phosphatase LPIN: PAH2 (18591223), PAH1 (18597842).
Step 4: 1,2-Diacyl-sn-glycerol <=> Triacylglycerol. Triacylglycerol + CoA <=> 1,2-Diacyl-sn-glycerol + Acyl-CoA (R02251, EC 2.3.1.20). Catalysed by diacylglycerol O-acyltransferase 1: TAG1 (18588364); diacylglycerol O-acyltransferase 2, plant: DGAT2 (18610604); diacylglycerol O-acyltransferase 3, plant: DGAT3 (18613806); diacylglycerol/phytol O-acyltransferase: PES1 (18600272), 18601086, 18601087.

Lipoic acid biosynthesis, plants and bacteria, octanoyl-ACP => dihydrolipoyl-E2/H (module M00881, complete in this genome)
Step 1: Octanoyl-[acp] <=> [Lipoyl-carrier protein E2]-N6-octanoyl-L-lysine. Octanoyl-[acp] + Lipoyl-carrier protein E2 <=> [Lipoyl-carrier protein E2]-N6-octanoyl-L-lysine + Acyl-carrier protein (R12427, EC 2.3.1.181). Catalysed by lipoyl(octanoyl) transferase: 18591315.
Step 2: [Lipoyl-carrier protein E2]-N6-octanoyl-L-lysine <=> Enzyme N6-(dihydrolipoyl)lysine. [Lipoyl-carrier protein E2]-N6-octanoyl-L-lysine + [Fe-S] cluster scaffold protein carrying a [4Fe-4S]2+ cluster + 2 S-Adenosyl-L-methionine + 2 Reduced [2Fe-2S] ferredoxin + 8 H+ <=> Enzyme N6-(dihydrolipoyl)lysine + [Fe-S] cluster scaffold protein + 2 Hydrogen sulfide + 4 Fe2+ + 2 L-Methionine + 2 5'-Deoxyadenosine + 2 Oxidized [2Fe-2S] ferredoxin (R12423, EC 2.8.1.8). Catalysed by lipoyl synthase: 18608423, 18608656.
Step 3: From the substrate of step 1: Octanoyl-[acp] <=> [Glycine cleavage system H]-N6-octanoyl-L-lysine. Octanoyl-[acp] + Glycine cleavage system H <=> [Glycine cleavage system H]-N6-octanoyl-L-lysine + Acyl-carrier protein (R12428, EC 2.3.1.181). Catalysed by lipoyl(octanoyl) transferase: 18591315; lipoyl(octanoyl) transferase 2: LIP2 (18589702).
Step 4: [Glycine cleavage system H]-N6-octanoyl-L-lysine <=> Dihydrolipoylprotein. [Glycine cleavage system H]-N6-octanoyl-L-lysine + [Fe-S] cluster scaffold protein carrying a [4Fe-4S]2+ cluster + 2 S-Adenosyl-L-methionine + 2 Reduced [2Fe-2S] ferredoxin + 8 H+ <=> Dihydrolipoylprotein + [Fe-S] cluster scaffold protein + 2 Hydrogen sulfide + 4 Fe2+ + 2 L-Methionine + 2 5'-Deoxyadenosine + 2 Oxidized [2Fe-2S] ferredoxin (R12424, EC 2.8.1.8). Catalysed by lipoyl synthase: 18608423, 18608656.

UDP-GlcNAc biosynthesis, eukaryotes, Fru-6P => UDP-GlcNAc (module M00892, complete in this genome)
Step 1: D-Fructose 6-phosphate <=> D-Glucosamine 6-phosphate. L-Glutamine + D-Fructose 6-phosphate <=> L-Glutamate + D-Glucosamine 6-phosphate (R00768, EC 2.6.1.16). Catalysed by glutamine---fructose-6-phosphate transaminase (isomerizing): GFAT (18599279), 18614587.
Step 2: D-Glucosamine 6-phosphate <=> N-Acetyl-D-glucosamine 6-phosphate. Acetyl-CoA + D-Glucosamine 6-phosphate <=> CoA + N-Acetyl-D-glucosamine 6-phosphate (R02058, EC 2.3.1.4). Catalysed by glucosamine-phosphate N-acetyltransferase: GNA1 (18598238).
Step 3: N-Acetyl-D-glucosamine 6-phosphate <=> N-Acetyl-alpha-D-glucosamine 1-phosphate (R08193, EC 5.4.2.3). Catalysed by phosphoacetylglucosamine mutase: DRT101 (18594177).
Step 4: N-Acetyl-alpha-D-glucosamine 1-phosphate <=> UDP-N-acetyl-alpha-D-glucosamine. UTP + N-Acetyl-alpha-D-glucosamine 1-phosphate <=> Diphosphate + UDP-N-acetyl-alpha-D-glucosamine (R00416, EC 2.7.7.23). Catalysed by UDP-N-acetylglucosamine/UDP-N-acetylgalactosamine diphosphorylase: GLCNAC1PUT2 (18607026).

Phenylalanine biosynthesis, chorismate => arogenate => phenylalanine (module M00910, complete in this genome)
Step 1: Chorismate <=> Prephenate (R01715, EC 5.4.99.5). Catalysed by chorismate mutase: CM2 (18587708), CM1 (18601586), CM3 (18610313).
Step 2: Prephenate <=> L-Arogenate. Oxaloacetate + L-Arogenate <=> L-Aspartate + Prephenate (R01731, EC 2.6.1.78). Catalysed by bifunctional aspartate aminotransferase and glutamate/aspartate-prephenate aminotransferase: AAT. Alternatively: L-Arogenate + 2-Oxoglutarate <=> Prephenate + L-Glutamate (R07276, EC 2.6.1.79). Catalysed by bifunctional aspartate aminotransferase and glutamate/aspartate-prephenate aminotransferase: AAT.
Step 3: L-Arogenate <=> L-Phenylalanine. L-Arogenate <=> L-Phenylalanine + H2O + CO2 (R00691, EC 4.2.1.51, 4.2.1.91). Catalysed by arogenate/prephenate dehydratase: 18590108, 18590394, ADT1 (18597166), 18610582.

Proline metabolism (module M00972, complete in this genome)
Step 1: L-Ornithine <=> L-Glutamate 5-semialdehyde. L-Ornithine + 2-Oxoglutarate <=> L-Glutamate 5-semialdehyde + L-Glutamate (R00667, EC 2.6.1.13). Catalysed by ornithine--oxo-acid transaminase: DELTA-OAT (18596474).
Step 2: L-Glutamate 5-semialdehyde <=> (S)-1-Pyrroline-5-carboxylate. L-Glutamate 5-semialdehyde <=> (S)-1-Pyrroline-5-carboxylate + H2O (R03314). Non-enzymatic.
Step 3: (S)-1-Pyrroline-5-carboxylate <=> L-Proline. L-Proline + NAD+ <=> (S)-1-Pyrroline-5-carboxylate + NADH + H+ (R01248, EC 1.5.1.2). Catalysed by pyrroline-5-carboxylate reductase: P5CR (18598802). Alternatively: L-Proline + NADP+ <=> (S)-1-Pyrroline-5-carboxylate + NADPH + H+ (R01251, EC 1.5.1.2). Catalysed by pyrroline-5-carboxylate reductase: P5CR.
Step 4: L-Proline <=> (S)-1-Pyrroline-5-carboxylate. L-Proline + Quinone <=> (S)-1-Pyrroline-5-carboxylate + Hydroquinone (R01253, EC 1.5.5.2). Catalysed by proline dehydrogenase: 18602155.

Thiamine salvage pathway, HMP/HET => TMP (module M00899, complete in this genome)
Step 1: 5-(2-Hydroxyethyl)-4-methylthiazole <=> 4-Methyl-5-(2-phosphooxyethyl)thiazole. ATP + 5-(2-Hydroxyethyl)-4-methylthiazole <=> ADP + 4-Methyl-5-(2-phosphooxyethyl)thiazole (R04448, EC 2.7.1.50). Catalysed by hydroxyethylthiazole kinase: 18602821.
Step 2: New starting compound: 4-Amino-5-hydroxymethyl-2-methylpyrimidine <=> 4-Amino-2-methyl-5-(phosphooxymethyl)pyrimidine. ATP + 4-Amino-5-hydroxymethyl-2-methylpyrimidine <=> ADP + 4-Amino-2-methyl-5-(phosphooxymethyl)pyrimidine (R03471, EC 2.7.1.49). Catalysed by hydroxymethylpyrimidine kinase / phosphomethylpyrimidine kinase / thiamine-phosphate diphosphorylase: TH1.
Step 3: 4-Amino-2-methyl-5-(phosphooxymethyl)pyrimidine <=> 4-Amino-5-hydroxymethyl-2-methylpyrimidine diphosphate. Reaction R04509 (TH1), as in step 4 of module M00897.
Step 4: 4-Amino-5-hydroxymethyl-2-methylpyrimidine diphosphate + 4-Methyl-5-(2-phosphooxyethyl)thiazole <=> Thiamin monophosphate. 4-Amino-5-hydroxymethyl-2-methylpyrimidine diphosphate + 4-Methyl-5-(2-phosphooxyethyl)thiazole <=> Diphosphate + Thiamin monophosphate (R03223, EC 2.5.1.3). Catalysed by hydroxymethylpyrimidine kinase / phosphomethylpyrimidine kinase / thiamine-phosphate diphosphorylase: TH1.

Melatonin biosynthesis, plants, tryptophan => serotonin => melatonin (module M00936, complete in this genome)
Step 1: L-Tryptophan <=> Tryptamine. L-Tryptophan <=> Tryptamine + CO2 (R00685, EC 4.1.1.105, 4.1.1.28). Catalysed by aromatic-L-amino-acid/L-tryptophan decarboxylase: 18599967, 18599968, 18607061, 18607063, 18608593, AAS (18613049).
Step 2: Tryptamine <=> Serotonin. Tryptamine + [Reduced NADPH---hemoprotein reductase] + Oxygen <=> Serotonin + [Oxidized NADPH---hemoprotein reductase] + H2O (R12659, EC 1.14.14.186). Catalysed by tryptamine 5-hydroxylase: 18609663.
Step 3: Serotonin <=> N-Acetylserotonin. Acetyl-CoA + Serotonin <=> CoA + N-Acetylserotonin (R02911, EC 2.3.1.87). Catalysed by aralkylamine N-acetyltransferase: NSI (18602183), 18610130.
Step 4: N-Acetylserotonin <=> Melatonin. S-Adenosyl-L-methionine + N-Acetylserotonin <=> S-Adenosyl-L-homocysteine + Melatonin (R03130, EC 2.1.1.4). Catalysed by caffeic acid 3-O-methyltransferase / acetylserotonin O-methyltransferase / flavone 3'-O-methyltransferase: 108661886, 108663133, 18507240, 18587033, 18589881, 18589884, 18592353, 18599823, 18599828, 18601594, OMT1, 18605934; acetylserotonin O-methyltransferase, plant: 18596771, 18596772, 18607475, 18608674, 18608675.

Lutein biosynthesis, plants, lycopene => lutein (module M01040, complete in this genome)
Step 1: Lycopene <=> delta-Carotene (R06963, EC 5.5.1.18). Catalysed by lycopene epsilon-cyclase: LUT2 (18588358).
Step 2: delta-Carotene <=> alpha-Carotene (R06962, EC 5.5.1.19). Catalysed by lycopene beta-cyclase: LYC (18598805).
Step 3: alpha-Carotene <=> Zeinoxanthin. alpha-Carotene + 2 Reduced ferredoxin + H+ + Oxygen <=> Zeinoxanthin + 2 Oxidized ferredoxin + H2O (R07530, EC 1.14.15.24, 1.14.-.-). Catalysed by beta-carotene 3-hydroxylase: 18605629, 18606579; beta-ring hydroxylase: CYP97A3 (18599410).
Step 4: Zeinoxanthin <=> Lutein. Zeinoxanthin + [Reduced NADPH---hemoprotein reductase] + Oxygen <=> Lutein + [Oxidized NADPH---hemoprotein reductase] + H2O (R07531, EC 1.14.14.158). Catalysed by carotenoid epsilon hydroxylase: LUT1 (18598092).

Xanthophyll cycle (module M01046, complete in this genome)
Step 1: Violaxanthin <=> Antheraxanthin. Violaxanthin + Ascorbate <=> Antheraxanthin + Dehydroascorbate + H2O (R07178, EC 1.23.5.1). Catalysed by violaxanthin de-epoxidase: NPQ1 (18599962).
Step 2: Antheraxanthin <=> Zeaxanthin. Antheraxanthin + Ascorbate <=> Zeaxanthin + Dehydroascorbate + H2O (R07179, EC 1.23.5.1). Catalysed by violaxanthin de-epoxidase: NPQ1.
Step 3: Zeaxanthin <=> Antheraxanthin. Zeaxanthin + 2 Reduced ferredoxin + 2 H+ + Oxygen <=> Antheraxanthin + 2 Oxidized ferredoxin + H2O (R06946, EC 1.14.15.21). Catalysed by zeaxanthin epoxidase: ABA1 (18611131).
Step 4: Antheraxanthin <=> Violaxanthin. Antheraxanthin + 2 Reduced ferredoxin + 2 H+ + Oxygen <=> Violaxanthin + 2 Oxidized ferredoxin + H2O (R06947, EC 1.14.15.21). Catalysed by zeaxanthin epoxidase: ABA1.
